Path2Models BMID000000141582: Glycerophospholipid metabolism
Organism: Polaromonas naphthalenivorans (strain CJ2)
24 reactions and 34 genes.
The model assigns no subsystems; reactions are grouped by the KEGG pathway of their KEGG reaction, so a group may be only a fragment of its pathway. Arrows are two-way because the pipeline did not curate directions.

- H(+) + CMP + 3-sn-phosphatidyl-L-serine ⇌ a CDP-diacylglycerol + L-serine in the intracellular. CDP-diacylglycerol:L-serine 3-phosphatidyltransferase (EC 2.7.8.8), encoded by Pnap_0753 or Pnap_1720 or MetaCyc_GJ8X_762_MONOMER or MetaCyc_GJ8X_1743_MONOMER.
- H(+) + diphosphate(3-) + a CDP-diacylglycerol ⇌ H(+) + a 1,2-diacylglycerol-3-phosphate + CTP(3-) in the intracellular. CTP:phosphatidate cytidyltransferase (EC 2.7.7.41), encoded by Pnap_1763 or MetaCyc_GJ8X_1791_MONOMER.
- a 1,2-diacylglycerol-3-phosphate + CoA ⇌ 1-acyl-sn-glycerol 3-phosphate + acyl-CoA in the intracellular. acyl-CoA:1-acyl-sn-glycerol-3-phosphate 2-O-acyltransferase (EC 2.3.1.51), encoded by Pnap_0447 or Pnap_3343 or MetaCyc_GJ8X_3391_MONOMER.
- CoA + 1-acyl-sn-glycerol 3-phosphate ⇌ acyl-CoA + sn-glycerol 3-phosphate(2-) in the intracellular. acyl-CoA:sn-glycerol-3-phosphate 1-O-acyltransferase (EC 2.3.1.15), encoded by Pnap_1078 or Pnap_3077 or MetaCyc_GJ8X_3123_MONOMER.
- H2O + sn-glycero-3-phosphoethanolamine zwitterion ⇌ H(+) + ethanolamine + sn-glycerol 3-phosphate(2-) in the intracellular. sn-Glycero-3-phosphoethanolamine glycerophosphohydrolase (EC 3.1.4.2, 3.1.4.46), encoded by Pnap_2092.
- NH4(+) + acetaldehyde ⇌ ethanolamine in the intracellular. ethanolamine ammonia-lyase (acetaldehyde-forming) (EC 4.3.1.7), encoded by Pnap_2626 or Pnap_2627 or MetaCyc_GJ8X_2662_MONOMER or MetaCyc_GJ8X_2663_MONOMER.
- ethanolamine + 3-sn-phosphatidyl-L-serine ⇌ sn-glycero-3-phosphoethanolamine zwitterion + L-serine in the intracellular. L-1-phosphatidylethanolamine:L-serine phosphatidyltransferase (EC 2.7.8.29), encoded by Pnap_4088.
- H2O + sn-glycero-3-phosphoethanolamine zwitterion ⇌ H(+) + fatty acid anion + 1-acyl-sn-glycero-3-phosphoethanolamine in the intracellular. Phosphatidylethanolamine 2-acylhydrolase (EC 3.1.1.4), encoded by Pnap_0350.
- H(+) + 2-acylglycerophosphocholine + fatty acid anion ⇌ H(+) + a 1,2-diacyl-sn-glycero-3-phosphocholine + H2O in the intracellular. Phosphatidylcholine 1-acylhydrolase (EC 3.1.1.32), encoded by Pnap_0350.
- H(+) + fatty acid anion + 1-acylglycerophosphocholine ⇌ H(+) + a 1,2-diacyl-sn-glycero-3-phosphocholine + H2O in the intracellular. Phosphatidylcholine 2-acylhydrolase (EC 3.1.1.4), encoded by Pnap_0350.
- H2O + 3-sn-phosphatidyl-L-serine ⇌ 2-acyl-sn-glycero-3-phosphoserine + fatty acid anion in the intracellular. Phosphatidylserine 1-acylhydrolase (EC 3.1.1.32), encoded by Pnap_0350.
- H2O + sn-glycero-3-phosphoethanolamine zwitterion ⇌ H(+) + fatty acid anion + 2-acyl-sn-glycero-3-phosphoethanolamine in the intracellular. Phosphatidylethanolamine 1-acylhydrolase (EC 3.1.1.32), encoded by Pnap_0350.
- H(+) + 3-sn-phosphatidyl-L-serine ⇌ CO(2) + sn-glycero-3-phosphoethanolamine zwitterion in the intracellular. Phsophatidyl-L-serine carboxy-lyase (EC 4.1.1.65), encoded by Pnap_4088 or MetaCyc_GJ8X_4143_MONOMER.
- H(+) + NADH(2-) + glycerone phosphate ⇌ sn-glycerol 3-phosphate(2-) + NAD(+) in the intracellular. sn-Glycerol-3-phosphate:NAD+ 2-oxidoreductase (EC 1.1.1.261, 1.1.1.8, 1.1.1.94), encoded by Pnap_0931.
- H(+) + NADPH + glycerone phosphate ⇌ NADP(+) + sn-glycerol 3-phosphate(2-) in the intracellular. sn-Glycerol-3-phosphate:NADP+ 2-oxidoreductase (EC 1.1.1.261, 1.1.1.94), encoded by Pnap_0931 or MetaCyc_GJ8X_943_MONOMER.
- H(+) + sn-glycerol 3-phosphate(2-) + FAD ⇌ H(+) + FADH2 + glycerone phosphate in the intracellular. sn-Glycerol-3-phosphate:(acceptor) 2-oxidoreductase (EC 1.1.5.3, 1.1.99.5), encoded by Pnap_0329.
- H2O + 3-(3-sn-phosphatidyl)-sn-glycerol 1-phosphate ⇌ sn-glycerol 3-phosphate(2-) + phosphate in the intracellular. Phosphatidylglycerophosphate phosphohydrolase (EC 3.1.3.27), encoded by Pnap_3666 or MetaCyc_GJ8X_3721_MONOMER.
- H2O + L-alpha-glycerophosphocholine ⇌ H(+) + sn-glycerol 3-phosphate(2-) + choline in the intracellular. sn-Glycero-3-phosphocholine glycerophosphohydrolase (EC 3.1.4.2, 3.1.4.46), encoded by Pnap_2092.
- H(+) + CMP + 3-(3-sn-phosphatidyl)-sn-glycerol 1-phosphate ⇌ a CDP-diacylglycerol + sn-glycerol 3-phosphate(2-) in the intracellular. CDP-diacylglycerol:sn-glycerol-3-phosphate 3-phosphatidyltransferase (EC 2.7.8.5), encoded by Pnap_1628 or MetaCyc_GJ8X_1648_MONOMER.
- H(+) + CMP + a cardiolipin ⇌ a CDP-diacylglycerol + sn-glycerol 3-phosphate(2-) in the intracellular. CDP-diacylglycerol:phosphatidylglycerol 3-phosphatidyltransferase (EC 2.7.8.-, 2.7.8.5), encoded by Pnap_0013 or Pnap_0911 or Pnap_3471.
- alditol + a cardiolipin ⇌ 2 sn-glycerol 3-phosphate(2-) in the intracellular. R07390 (EC 2.7.8.-), encoded by Pnap_0013 or Pnap_0911 or Pnap_3471 or MetaCyc_GJ8X_13_MONOMER.
- H(+) + a 1,2-diacylglycerol-3-phosphate + ADP ⇌ ATP + 1,2-diacyl-sn-glycerol in the intracellular. ATP:1,2-diacylglycerol 3-phosphotransferase (EC 2.7.1.107), encoded by Pnap_1712 or MetaCyc_GJ8X_1735_MONOMER or MetaCyc_GJ8X_2580_MONOMER.
- 1,2-diacyl-sn-glycerol + phosphate ⇌ a 1,2-diacylglycerol-3-phosphate + H2O in the intracellular. 1,2-diacyl-sn-glycerol 3-phosphate phosphohydrolase (EC 3.1.3.4, 3.1.3.81), encoded by Pnap_1712.
- H(+) + a 1,2-diacylglycerol-3-phosphate + CDP ⇌ 1,2-diacyl-sn-glycerol + CTP(3-) in the intracellular. CTP:1,2-diacyl-sn-glycerol 3-phosphotransferase (EC 2.7.1.174), encoded by Pnap_1712.